Path2Models BMID000000141213: Terpenoid backbone biosynthesis
Organism: Mycoplasma pneumoniae 309
2 reactions and 1 gene.
The model assigns no subsystems; reactions are grouped by the KEGG pathway of their KEGG reaction, so a group may be only a fragment of its pathway. Arrows are two-way because the pipeline did not curate directions.

- 4-CDP-2-C-methyl-D-erythritol 2-phosphate <=> 2-C-methyl-D-erythritol 2,4-cyclic diphosphate(2-) + CMP in the intracellular. 2-Phospho-4-(cytidine 5'-diphospho)-2-C-methyl-D-erythritol CMP-lyase (cyclizing) (EC 4.6.1.12), encoded by MPNA6730.
- H(+) + pyruvate + D-glyceraldehyde 3-phosphate <=> CO(2) + 1-deoxy-D-xylulose 5-phosphate(2-) in the intracellular. 1-Deoxy-D-xylulose-5-phosphate pyruvate-lyase (carboxylating) (EC 2.2.1.7), no gene assigned.